Peptide metabolism in Enterobacter hormaechei YT3
Subsystem of AGORA2 Enterobacter hormaechei YT3, a genome-scale metabolic model of Enterobacter hormaechei YT3, version 2.01. It holds 18 reactions and 9 genes.

reaction | equation | compartment | EC | gene rule | PMID
Hydrolysis of L-alanyl-L-aspartate | L-alanyl-L-aspartate + Water ⇌ L-alanine + L-aspartate | cytosol | 3.4.11.23 | g.31510.CDS.163 or (g.31510.CDS.1283 or g.31510.CDS.3342) or g.31510.CDS.71 or g.31510.CDS.3291 or g.31510.CDS.616 or g.31510.CDS.3249 or g.31510.CDS.3998 or (g.31510.CDS.3249 or g.31510.CDS.213) | -
Hydrolysis of L-alanyl-L-glutamine | L-alanyl-L-glutamine + Water ⇌ L-alanine + L-glutamine | cytosol | 3.4.11.23 | g.31510.CDS.163 or (g.31510.CDS.1283 or g.31510.CDS.3342) or g.31510.CDS.71 or g.31510.CDS.3291 or g.31510.CDS.616 or g.31510.CDS.3249 or g.31510.CDS.3998 or (g.31510.CDS.3249 or g.31510.CDS.213) | -
Hydrolysis of L-alanyl-L-glutamate | L-alanyl-L-glutamate + Water ⇌ L-alanine + L-glutamate | cytosol | 3.4.11.23 | g.31510.CDS.163 or (g.31510.CDS.3342 or g.31510.CDS.1283) or g.31510.CDS.71 or g.31510.CDS.3291 or g.31510.CDS.616 or g.31510.CDS.3249 or g.31510.CDS.3998 or (g.31510.CDS.213 or g.31510.CDS.3249) | -
Hydrolysis of L-alanylglycine | L-alanylglycine + Water ⇌ L-alanine + Glycine | cytosol | 3.4.11.23 | g.31510.CDS.163 or (g.31510.CDS.1283 or g.31510.CDS.3342) or g.31510.CDS.71 or g.31510.CDS.3291 or g.31510.CDS.616 or g.31510.CDS.3249 or g.31510.CDS.3998 or (g.31510.CDS.3249 or g.31510.CDS.213) | -
Hydrolysis of L-alanyl-L-histidine | L-alanyl-L-histidine + Water ⇌ L-alanine + L-histidine | cytosol | 3.4.11.23 | g.31510.CDS.163 or (g.31510.CDS.3342 or g.31510.CDS.1283) or g.31510.CDS.71 or g.31510.CDS.3291 or g.31510.CDS.616 or g.31510.CDS.3249 or g.31510.CDS.3998 or (g.31510.CDS.213 or g.31510.CDS.3249) | -
Hydrolysis of L-alanyl-L-leucine | L-alanyl-L-leucine + Water ⇌ L-alanine + L-leucine | cytosol | 3.4.11.23 | g.31510.CDS.163 or (g.31510.CDS.3342 or g.31510.CDS.1283) or g.31510.CDS.71 or g.31510.CDS.3291 or g.31510.CDS.616 or g.31510.CDS.3249 or g.31510.CDS.3998 or (g.31510.CDS.3249 or g.31510.CDS.213) | -
Hydrolysis of L-alanyl-L-threonine | L-alanyl-L-threonine + Water ⇌ L-alanine + L-threonine | cytosol | 3.4.11.23 | g.31510.CDS.163 or (g.31510.CDS.3342 or g.31510.CDS.1283) or g.31510.CDS.71 or g.31510.CDS.3291 or g.31510.CDS.616 or g.31510.CDS.3249 or g.31510.CDS.3998 or (g.31510.CDS.3249 or g.31510.CDS.213) | -
Hydrolysis of L-methionyl-L-alanine | Water + L-methionyl-L-alanine ⇌ L-alanine + L-methionine | cytosol | 3.4.11.23 | g.31510.CDS.163 or (g.31510.CDS.1283 or g.31510.CDS.3342) or g.31510.CDS.71 or g.31510.CDS.3291 or g.31510.CDS.616 or g.31510.CDS.3249 or g.31510.CDS.3998 or (g.31510.CDS.213 or g.31510.CDS.3249) | -
Hydrolysis of Glycyl-L-methionine | Glycyl-L-methionine + Water ⇌ Glycine + L-methionine | cytosol | 3.4.11.23 | g.31510.CDS.163 or (g.31510.CDS.1283 or g.31510.CDS.3342) or g.31510.CDS.71 or g.31510.CDS.3291 or g.31510.CDS.616 or g.31510.CDS.3249 or g.31510.CDS.3998 or (g.31510.CDS.213 or g.31510.CDS.3249) | -
Hydrolysis of Glycyl-L-asparagine | Glycyl-L-asparagine + Water ⇌ L-asparagine + Glycine | cytosol | 3.4.11.23 | g.31510.CDS.163 or (g.31510.CDS.1283 or g.31510.CDS.3342) or g.31510.CDS.71 or g.31510.CDS.3291 or g.31510.CDS.616 or g.31510.CDS.3249 or g.31510.CDS.3998 or (g.31510.CDS.3249 or g.31510.CDS.213) | -
Hydrolysis of Glycyl-L-aspartate | Glycyl-L-aspartate + Water ⇌ L-aspartate + Glycine | cytosol | 3.4.11.23 | g.31510.CDS.163 or (g.31510.CDS.1283 or g.31510.CDS.3342) or g.31510.CDS.71 or g.31510.CDS.3291 or g.31510.CDS.616 or g.31510.CDS.3249 or g.31510.CDS.3998 or (g.31510.CDS.3249 or g.31510.CDS.213) | -
Hydrolysis of Glycyl-L-glutamine | Glycyl-L-glutamine + Water ⇌ L-glutamine + Glycine | cytosol | 3.4.11.23 | g.31510.CDS.163 or (g.31510.CDS.1283 or g.31510.CDS.3342) or g.31510.CDS.71 or g.31510.CDS.3291 or g.31510.CDS.616 or g.31510.CDS.3249 or g.31510.CDS.3998 or (g.31510.CDS.3249 or g.31510.CDS.213) | -
Hydrolysis of Glycyl-L-glutamate | Glycyl-L-glutamate + Water ⇌ L-glutamate + Glycine | cytosol | 3.4.11.23 | g.31510.CDS.163 or (g.31510.CDS.1283 or g.31510.CDS.3342) or g.31510.CDS.71 or g.31510.CDS.3291 or g.31510.CDS.616 or g.31510.CDS.3249 or g.31510.CDS.3998 or (g.31510.CDS.213 or g.31510.CDS.3249) | -
Hydrolysis of Glycylleucine | Glycylleucine + Water ⇌ Glycine + L-leucine | cytosol | 3.4.11.2 | g.31510.CDS.163 or (g.31510.CDS.1283 or g.31510.CDS.3342) or g.31510.CDS.71 or g.31510.CDS.3291 or g.31510.CDS.616 or g.31510.CDS.3249 or g.31510.CDS.3998 or (g.31510.CDS.3249 or g.31510.CDS.213) | -
Hydrolysis of Glycylphenylalanine | Glycylphenylalanine + Water ⇌ Glycine + L-phenylalanine | cytosol | 3.4.11.2 | g.31510.CDS.163 or (g.31510.CDS.3342 or g.31510.CDS.1283) or g.31510.CDS.71 or g.31510.CDS.3291 or g.31510.CDS.616 or g.31510.CDS.3249 or g.31510.CDS.3998 or (g.31510.CDS.3249 or g.31510.CDS.213) | -
Hydrolysis of Prolylglycine | Glycylproline + Water ⇌ Glycine + L-proline | cytosol | 3.4.13.18 | g.31510.CDS.163 or (g.31510.CDS.1283 or g.31510.CDS.3342) or g.31510.CDS.71 or g.31510.CDS.3291 or g.31510.CDS.616 or g.31510.CDS.3249 or g.31510.CDS.3998 or (g.31510.CDS.3249 or g.31510.CDS.213) | -
Hydrolysis of Glycyl-L-tyrosine | Glycyl-L-tyrosine + Water ⇌ Glycine + L-tyrosine | cytosol | 3.4.11.23 | g.31510.CDS.163 or (g.31510.CDS.3342 or g.31510.CDS.1283) or g.31510.CDS.71 or g.31510.CDS.3291 or g.31510.CDS.616 or g.31510.CDS.3249 or g.31510.CDS.3998 or (g.31510.CDS.213 or g.31510.CDS.3249) | -
Gly-Cys aminopeptidase | Gly-Cys + Water → L-cysteine + Glycine | cytosol | - | g.31510.CDS.163 or (g.31510.CDS.1283 or g.31510.CDS.3342) or g.31510.CDS.71 or g.31510.CDS.3291 or g.31510.CDS.616 or g.31510.CDS.3249 or g.31510.CDS.3998 or (g.31510.CDS.3249 or g.31510.CDS.213) | -